AGORA2 Escherichia coli 179550: Vitamin B2 metabolism
Organism: Escherichia coli 179550
16 reactions and 20 genes.

reaction | equation | compartment | EC | gene rule | PMID
DB4PS: 3,4-Dihydroxy-2-butanone-4-phosphate synthase | D-ribulose 5-phosphate(2-) -> 3,4-dihydroxy-2-butanone 4-phosphate + Formate + H+ | cytosol | 4.1.99.12 | 1116109.3.3584_6.peg | -
RBFSa: riboflavin synthase | 4-(1-D-Ribitylamino)-5-aminouracil + 3,4-dihydroxy-2-butanone 4-phosphate -> 6,7-Dimethyl-8-(1-D-ribityl)lumazine + 2 H2O + phosphate | cytosol | 2.5.1.9 | 1116109.3.779_8.peg | -
RBFSb: riboflavin synthase | 2 6,7-Dimethyl-8-(1-D-ribityl)lumazine -> 4-(1-D-Ribitylamino)-5-aminouracil + Riboflavin | cytosol | 2.5.1.9 | 1116109.3.2114_10.peg | -
RBF5PT: CTP:riboflavin 5-phosphotransferase | CTP + Riboflavin <-> CDP + FMN + H+ | cytosol | - | WP_001297158.1 | -
ACP1_FMN_: Acid Phosphatase (FMN) | FMN + H2O -> phosphate + Riboflavin | cytosol | 3.1.3.2 | WP_000114234.1 | -
RBFK: Riboflavin Kinase | ATP + Riboflavin -> ADP + FMN + H+ | cytosol | 2.7.1.26 | 1116109.3.393_19_17.peg | -
FMNAT: FMN Adenylyltransferase | ATP + FMN + H+ -> FAD + Diphosphate | cytosol | 2.7.7.2 | 1116109.3.393_19_17.peg | -
FMNRx: FMN reductase | FMN + H+ + NADH -> Reduced FMN + NAD+ | cytosol | 1.5.1.29 | WP_001028095.1 or EC179550_RS07310 | -
DHPPDA2: diaminohydroxyphosphoribosylaminopryrimidine deaminase (25drapp) | 2,5-Diamino-6-(ribosylamino)-4-(3H)-pyrimidinone 5-phosphate + H2O + H+ -> 5-Amino-6-(5-phosphoribosylamino)uracil + Ammonium | cytosol | 3.5.4.26 | 1116109.3.778_2_5.peg | -
APRAUR: 5-amino-6-(5-phosphoribosylamino)uracil reductase | 5-Amino-6-(5-phosphoribosylamino)uracil + H+ + NADPH -> 5-Amino-6-(5-phosphoribitylamino)uracil + NADP+ | cytosol | 1.1.1.193 | 1116109.3.778_2_5.peg | -
PMDPHT: pyrimidine phosphatase | 5-Amino-6-(5-phosphoribitylamino)uracil + H2O -> 4-(1-D-Ribitylamino)-5-aminouracil + phosphate | cytosol | 3.1.3.- | WP_001388000.1 | -
FERO: Ferroxidase | 4 Fe2+ + 4 H+ + O2 -> 4 Fe3+ + 2 H2O | cytosol | 1.16.3.1 | EC179550_RS06620 | -
GTPCII: GTP cyclohydrolase II | GTP + 3 H2O -> 2,5-Diamino-6-hydroxy-4-(5-phosphoribosylamino)-pyrimidine + Formate + 2 H+ + Diphosphate | cytosol | 3.5.4.25 | 1116109.3.1759.peg | -
DHPPDA: diaminohydroxyphosphoribosylaminopyrimidine deaminase | 2,5-Diamino-6-hydroxy-4-(5-phosphoribosylamino)-pyrimidine + H2O + H+ -> 5-Amino-6-(5-phosphoribosylamino)uracil + Ammonium | cytosol | 3.5.4.26 | (EC179550_RS04415 and EC179550_RS04415) or (WP_001295158.1 or EC179550_RS17515) | -
GTPDPK: GTP diphosphokinase | ATP + GTP -> AMP + Guanosine 3-diphosphate 5-triphosphate + H+ | cytosol | 2.7.6.5 | EC179550_RS16950 or EC179550_RS22090 or WP_000226815.1 | -
NTD5_a: 5-Nucleotidase (dTMP) | H2O + NMN -> phosphate + N-Ribosylnicotinamide | cytosol | 3.1.3.35, 3.1.3.5, 3.1.3.89 | EC179550_RS04765 or EC179550_RS24250 | -